Lu2019 - Genome scale metabolic model for Saccharomyces cerevisiae - yeastGEM8.5.0 (BioModels BIOMD0000001063): Tyrosine metabolism
Organism: Saccharomyces cerevisiae
8 reactions and 4 genes.
The model assigns no subsystems; reactions are grouped by the KEGG pathway of their KEGG reaction, so a group may be only a fragment of its pathway.

1. succinate-semialdehyde dehydrogenase (NADP) (r_1023), EC 1.2.1.16
   H2O + NADP(+) + succinic semialdehyde -> 2 H+ + NADPH + succinate  (cytoplasm)
   Genes: UGA2
   Evidence: PMID 11031268

2. tyrosine transaminase (r_1063), EC 2.6.1.39, 2.6.1.57
   3-(4-hydroxyphenyl)pyruvate + L-glutamate <-> 2-oxoglutarate + L-tyrosine  (cytoplasm)
   Genes: ARO8
   Evidence: PMID 9491082, 9491083

3. tyrosine transaminase (r_2119), EC 2.6.1.57, 2.6.1.7
   3-(4-hydroxyphenyl)pyruvate + L-alanine <-> L-tyrosine + pyruvate  (cytoplasm)
   Genes: ARO9
   Evidence: PMID 9491082, 9491083

4. tyrosine transaminase (r_1065), EC 2.6.1.1
   3-(4-hydroxyphenyl)pyruvate + L-glutamate -> 2-oxoglutarate + L-tyrosine  (peroxisome)
   Genes: AAT2

5. 4-Hydroxyphenylpyruvate:oxygen oxidoreductase (hydroxylating,decarboxylating) (r_4485), EC 1.13.11.27
   3-(4-hydroxyphenyl)pyruvate + oxygen -> carbon dioxide + homogentisate  (cytoplasm)
   Note: added after the Biolog update (PR #149); rhea:16189;L-tyrosine_N Source

6. Homogentisate:oxygen 1,2-oxidoreductase (decyclizing) (r_4486), EC 1.13.11.5
   oxygen + homogentisate -> H+ + 4-maleylacetoacetate  (cytoplasm)
   Note: added after the Biolog update (PR #149); rhea:15449;L-tyrosine_N Source

7. 4-Maleylacetoacetate cis-trans-isomerase (r_4487), EC 5.2.1.2
   4-maleylacetoacetate -> 4-fumarylacetoacetate  (cytoplasm)
   Note: added after the Biolog update (PR #149); rhea:14817;L-tyrosine_N Source

8. 4-fumarylacetoacetate fumarylhydrolase (r_4488), EC 3.7.1.2
   H2O + 4-fumarylacetoacetate -> fumarate + H+ + acetoacetate  (cytoplasm)
   Note: added after the Biolog update (PR #149); rhea:10244;L-tyrosine_N Source